Glycolysis / Gluconeogenesis in an organism or community that the file does not name
Subsystem of SRR9220190.asm1 (Gibbons-Lab/2021_microbiome_course_data), a genome-scale metabolic model of an organism or community that the file does not name. It holds 26 reactions and 41 genes.
The model file names no subsystems; reactions are grouped by the subsystem or pathway that their identifiers have in BiGG, VMH, KEGG or MetaCyc, so a group may be only a fragment of its pathway.

1. 6-phospho-beta-glucosidase (6PHBG), EC 3.2.1.86
   H2O + Salicin 6-phosphate <=> 2-(Hydroxymethyl)phenol + D-Glucose 6-phosphate  (cytosol)
   Genes: k141_52_15

2. Glucose-6-phosphate phosphatase (G6PP), EC 3.1.3.58, 3.1.3.9
   D-Glucose 6-phosphate + H2O => D-Glucose + Phosphate  (cytosol)
   Genes: k141_678_11 or k141_729_117

3. Aldose 1-epimerase (glucose) (GALM1)
   D-Glucose (glc__bD_c) <=> D-Glucose (glc__D_c)  (cytosol)
   Genes: k141_20_21

4. GalMr_2
   Alpha D-glucose <=> D-Glucose  (cytosol)
   Genes: k141_144_42

5. Hexokinase (D-glucose:ATP) (HEX1), EC 2.7.1.1, 2.7.1.2
   ATP + D-Glucose => ADP + D-Glucose 6-phosphate + H+  (cytosol)
   Genes: k141_463_2 or k141_729_6

6. Glucose-6-phosphate isomerase (PGI), EC 5.3.1.9
   D-Glucose 6-phosphate <=> D-Fructose 6-phosphate  (cytosol)
   Genes: k141_666_1

7. Glucose 6 phosphate isomerase (G6PI3), EC 5.3.1.9
   Beta D glucose 6 phosphate <=> D-Fructose 6-phosphate  (cytosol)
   Genes: k141_666_1

8. Phosphofructokinase (PFK), EC 2.7.1.11
   ATP + D-Fructose 6-phosphate => ADP + D-Fructose 1,6-bisphosphate + H+  (cytosol)
   Genes: k141_51_2

9. Fructose-bisphosphate aldolase (FBA), EC 4.1.2.13
   D-Fructose 1,6-bisphosphate <=> Dihydroxyacetone phosphate + Glyceraldehyde 3-phosphate  (cytosol)
   Genes: k141_49_1 or k141_60_6 or k141_858_20

10. Triose-phosphate isomerase (TPI), EC 5.3.1.1
   Dihydroxyacetone phosphate <=> Glyceraldehyde 3-phosphate  (cytosol)
   Genes: k141_369_11 or k141_369_12

11. Glyceraldehyde-3-phosphate dehydrogenase (GAPD), EC 1.2.1.12, 1.2.1.59
   Glyceraldehyde 3-phosphate + Nicotinamide adenine dinucleotide + Phosphate <=> 3-Phospho-D-glyceroyl phosphate + H+ + Nicotinamide adenine dinucleotide - reduced  (cytosol)
   Genes: k141_369_13 or k141_73_64

12. Glyceraldehyde-3-phosphate dehydrogenase (NAD(P)+) (phosphorylating) (GAPDi_nadp), EC 1.2.1.13, 1.2.1.59
   3-Phospho-D-glyceroyl phosphate + H+ + Nicotinamide adenine dinucleotide phosphate - reduced => Glyceraldehyde 3-phosphate + Nicotinamide adenine dinucleotide phosphate + Phosphate  (cytosol)
   Genes: k141_369_13

13. Phosphoglycerate kinase (PGK), EC 2.7.2.3
   3-Phospho-D-glycerate + ATP <=> 3-Phospho-D-glyceroyl phosphate + ADP  (cytosol)
   Genes: k141_369_12

14. Fructose-bisphosphatase (FBP), EC 3.1.3.11
   D-Fructose 1,6-bisphosphate + H2O => D-Fructose 6-phosphate + Phosphate  (cytosol)
   Genes: k141_369_30 or k141_369_44 or k141_688_50

15. Glucose-6-phosphateisomerase,glycosome (PGI1c)
   Alpha-D-glucose 6 phosphate <=> D-Fructose 6-phosphate  (cytosol)
   Genes: k141_666_1

16. Alcohol dehydrogenase (ethanol, NADP) (ALCD2y), EC 1.1.1.1, 1.1.1.184, 1.1.1.2, 1.1.1.21, 1.1.1.71
   Ethanol + Nicotinamide adenine dinucleotide phosphate <=> Acetaldehyde + H+ + Nicotinamide adenine dinucleotide phosphate - reduced  (cytosol)
   Genes: k141_183_43 or k141_279_25 or k141_81_18

17. Enolase (ENO), EC 4.2.1.11
   D-Glycerate 2-phosphate <=> H2O + Phosphoenolpyruvate  (cytosol)
   Genes: k141_369_10

18. Pyruvate kinase (PYK), EC 2.7.1.40
   ADP + H+ + Phosphoenolpyruvate => ATP + Pyruvate  (cytosol)
   Genes: k141_511_42 or k141_51_1

19. L-lactate dehydrogenase (LDH_L), EC 1.1.1.27
   L-Lactate + Nicotinamide adenine dinucleotide <=> H+ + Nicotinamide adenine dinucleotide - reduced + Pyruvate  (cytosol)
   Genes: k141_652_13 or k141_678_33 or k141_731_24 or (k141_652_13 and k141_731_24)

20. Pyruvate dehydrogenase (PDH), EC 1.2.1.51, 1.2.4.1, 1.8.1.4, 2.3.1.12
   Coenzyme A + Nicotinamide adenine dinucleotide + Pyruvate => Acetyl-CoA + CO2 + Nicotinamide adenine dinucleotide - reduced  (cytosol)
   Genes: k141_688_54 or k141_688_56 or (k141_688_53 and k141_688_54) or (k141_688_54 and k141_688_55) or (k141_688_53 and k141_688_54 and k141_688_55) or (k141_688_53 and k141_688_55 and k141_688_56) or (k141_688_53 and k141_688_54 and k141_688_55 and k141_688_56)

21. Pyruvate-ferredoxin oxidoreductase (POR_syn), EC 1.2.7.1, 1.2.7.11
   Coenzyme A + 2 Oxidized ferredoxin + Pyruvate => Acetyl-CoA + CO2 + 2 Reduced ferredoxin + H+  (cytosol)
   Genes: k141_283_27

22. Glucose-1-phosphatase (G1PP), EC 3.1.3.10
   D-Glucose 1-phosphate + H2O => D-Glucose + Phosphate  (cytosol)
   Genes: k141_369_30

23. Glycine-cleavage complex (GCCc), EC 1.8.1.4
   Dihydrolipolprotein H2S2X + Nicotinamide adenine dinucleotide => H+ + Lipoylprotein S2X + Nicotinamide adenine dinucleotide - reduced  (cytosol)
   Genes: k141_688_53 or (k141_144_16 and k141_688_53) or (k141_688_53 and k141_852_72)

24. Glucose-1-phosphate adenylyltransferase (GLGC), EC 2.7.7.27
   ATP + D-Glucose 1-phosphate + H+ => ADPglucose + Diphosphate  (cytosol)
   Genes: k141_729_35

25. Phosphoglucomutase (PGCM), EC 5.4.2.2, 5.4.2.5
   D-Glucose 1-phosphate <=> Alpha-D-glucose 6 phosphate  (cytosol)
   Genes: k141_20_4 or k141_729_60

26. Phosphoglycerate mutase (PGM), EC 5.4.2.1, 5.4.2.11, 5.4.2.12
   D-Glycerate 2-phosphate <=> 3-Phospho-D-glycerate  (cytosol)
   Genes: k141_49_13 or k141_688_25 or k141_71_62

Genes: k141_52_15, k141_183_43, k141_279_25, k141_81_18, k141_369_10, k141_49_1, k141_60_6, k141_858_20, k141_369_30, k141_369_44, k141_688_50, k141_666_1, k141_678_11, k141_729_117, k141_20_21, k141_369_13, k141_73_64, k141_688_53, k141_144_16, k141_852_72, k141_729_35, k141_144_42, k141_463_2, k141_729_6, k141_652_13, k141_678_33, k141_731_24, k141_688_54, k141_688_56, k141_688_55, k141_51_2, k141_20_4, k141_729_60, k141_369_12, k141_49_13, k141_688_25, k141_71_62, k141_283_27, k141_511_42, k141_51_1, k141_369_11